Cardiolipin Biosynthesis CL(16:0/22:5(4Z,7Z,10Z,13Z,16Z)/18:1(9Z)/20:3(11Z,14Z,17Z)) (SMP0207877)

Organism: Homo sapiens
Category: Metabolic

Description
Cardiolipin (CL) is an important component of the inner mitochondrial membrane where it constitutes about 20% of the total lipid composition. It is essential for the optimal function of numerous enzymes that are involved in mitochondrial energy metabolism (Wikipedia). Cardiolipin biosynthesis occurs mainly in the mitochondria, but there also exists an alternative synthesis route for CDP-diacylglycerol that takes place in the endoplasmic reticulum. This second route may supplement this pathway. All membrane-localized enzymes are coloured dark green in the image. First, dihydroxyacetone phosphate (or glycerone phosphate) from glycolysis is used by the cytosolic enzyme glycerol-3-phosphate dehydrogenase [NAD(+)] to synthesize sn-glycerol 3-phosphate. Second, the mitochondrial outer membrane enzyme glycerol-3-phosphate acyltransferase esterifies an acyl-group to the sn-1 position of sn-glycerol 3-phosphate to form 1-acyl-sn-glycerol 3-phosphate (lysophosphatidic acid or LPA). Third, the enzyme 1-acyl-sn-glycerol-3-phosphate acyltransferase converts LPA into phosphatidic acid (PA or 1,2-diacyl-sn-glycerol 3-phosphate) by esterifying an acyl-group to the sn-2 position of the glycerol backbone. PA is then transferred to the inner mitochondrial membrane to continue cardiolipin synthesis. Fourth, magnesium-dependent phosphatidate cytidylyltransferase catalyzes the conversion of PA into CDP-diacylglycerol. Fifth, CDP-diacylglycerol--glycerol-3-phosphate 3-phosphatidyltransferase synthesizes phosphatidylglycerophosphate (PGP). Sixth, phosphatidylglycerophosphatase and protein-tyrosine phosphatase dephosphorylates PGP to form phosphatidylglycerol (PG). Last, cardiolipin synthase catalyzes the synthesis of cardiolipin by transferring a phosphatidyl group from a second CDP-diacylglycerol to PG. It requires a divalent metal cation cofactor.

Proteins
Glycerol-3-phosphate dehydrogenase [NAD(+)], cytoplasmic (GPD1, P21695); 1-Acyl-sn-glycerol-3-phosphate acyltransferase epsilon (AGPAT5, Q9NUQ2); Phosphatidate cytidylyltransferase 2 (CDS2, O95674); CDP-diacylglycerol--glycerol-3-phosphate 3-phosphatidyltransferase, mitochondrial (PGS1, Q32NB8); Phosphatidylglycerophosphatase and protein-tyrosine phosphatase 1 (PTPMT1, Q8WUK0); Cardiolipin synthase (CRLS1, Q9UJA2); Glycerol-3-phosphate acyltransferase

Genes in the diagram
GPAM

Metabolites
CDP-DG(16:0/22:5(4Z,7Z,10Z,13Z,16Z)); Coenzyme A; Cytidine monophosphate; Cytidine triphosphate; Dihydroxyacetone phosphate; Glycerol 3-phosphate; Hydrogen Ion; LysoPA(16:0/0:0); NAD; NADH; Osbondoyl-CoA; PA(16:0/22:5(4Z,7Z,10Z,13Z,16Z)); PG(16:0/16:0); PGP(16:0/22:5(4Z,7Z,10Z,13Z,16Z)); Phosphate; Pyrophosphate; Water

Reactions among these elements
1. Dihydroxyacetone phosphate + NADH => Glycerol 3-phosphate + NAD; enzyme: Glycerol-3-phosphate dehydrogenase [NAD(+)], cytoplasmic (GPD1)
2. LysoPA(16:0/0:0) + Osbondoyl-CoA => PA(16:0/22:5(4Z,7Z,10Z,13Z,16Z)) + Coenzyme A; enzyme: 1-Acyl-sn-glycerol-3-phosphate acyltransferase epsilon (AGPAT5)
3. Cytidine triphosphate + PA(16:0/22:5(4Z,7Z,10Z,13Z,16Z)) => Pyrophosphate + CDP-DG(16:0/22:5(4Z,7Z,10Z,13Z,16Z)); enzyme: Phosphatidate cytidylyltransferase 2 (CDS2)
4. CDP-DG(16:0/22:5(4Z,7Z,10Z,13Z,16Z)) + Glycerol 3-phosphate => PGP(16:0/22:5(4Z,7Z,10Z,13Z,16Z)) + Cytidine monophosphate; enzyme: CDP-diacylglycerol--glycerol-3-phosphate 3-phosphatidyltransferase, mitochondrial (PGS1)

References
PMID 16678169, PMID 21173190, PMID 22409430, PMID 18238778, PMID 16460752, PMID 24549054, PMID 7772607, PMID 14702039, PMID 17974005